Pathway: Biosynthesis of cofactors - Mycolicibacterium phocaicum (part 2 of 2)
KEGG pathway mphu01240
Organism: Mycolicibacterium phocaicum (Prokaryotes > Bacteria > Actinomycetota > Mycolicibacterium)
Genes are placed on KEGG's reference pathway by orthology. The organism may not use every step.

[Menaquinone biosynthesis, chorismate (+ polyprenyl-PP) => menaquinol (module M00116, partly present)]
5. 2-Succinylbenzoate => 2-Succinylbenzoyl-CoA. ATP + 2-Succinylbenzoate + CoA <=> AMP + Diphosphate + 2-Succinylbenzoyl-CoA (R04030, EC 6.2.1.26). Catalysed by o-succinylbenzoate---CoA ligase: MPHO_46970.
6. 2-Succinylbenzoyl-CoA => 1,4-Dihydroxy-2-naphthoyl-CoA. 2-Succinylbenzoyl-CoA <=> 1,4-Dihydroxy-2-naphthoyl-CoA + H2O (R07263, EC 4.1.3.36). Catalysed by naphthoate synthase: menB (MPHO_47060).
7. 1,4-Dihydroxy-2-naphthoyl-CoA => 1,4-Dihydroxy-2-naphthoate. 1,4-Dihydroxy-2-naphthoyl-CoA + H2O <=> 1,4-Dihydroxy-2-naphthoate + CoA (R07262, EC 3.1.2.28). Catalysed by 1,4-dihydroxy-2-naphthoyl-CoA hydrolase: MPHO_05480.
8. 1,4-Dihydroxy-2-naphthoate + all-trans-Polyprenyl diphosphate => Demethylmenaquinol. all-trans-Polyprenyl diphosphate + 1,4-Dihydroxy-2-naphthoate <=> Demethylmenaquinol + Diphosphate + CO2 (R10757, EC 2.5.1.74). Catalysed by 1,4-dihydroxy-2-naphthoate polyprenyltransferase: menA (MPHO_46920).
9. Demethylmenaquinol => Menaquinol. Demethylmenaquinol + S-Adenosyl-L-methionine <=> Menaquinol + S-Adenosyl-L-homocysteine (R09736, EC 2.1.1.163). Catalysed by demethylmenaquinone methyltransferase / 2-methoxy-6-polyprenyl-1,4-benzoquinol methylase: menG (MPHO_47340).

[Tetrahydrofolate biosynthesis, mediated by ribA and trpF, GTP => THF (module M00840, partly present)]
1. GTP => 2,5-Diamino-6-(5-phospho-D-ribosylamino)pyrimidin-4(3H)-one. Reaction R00425 (ribAB), as in step 1 of module M00125.
2. 2,5-Diamino-6-(5-phospho-D-ribosylamino)pyrimidin-4(3H)-one => Dihydroneopterin phosphate. Reaction R11072. No gene is listed for this step.
3. Dihydroneopterin phosphate => 7,8-Dihydroneopterin. Reaction R04621. No gene is listed for this step.
4. 7,8-Dihydroneopterin => 6-(Hydroxymethyl)-7,8-dihydropterin. 7,8-Dihydroneopterin <=> Glycolaldehyde + 6-(Hydroxymethyl)-7,8-dihydropterin (R03504, EC 4.1.2.25). Catalysed by 7,8-dihydroneopterin aldolase/epimerase/oxygenase: folB (MPHO_42550).
5. 6-(Hydroxymethyl)-7,8-dihydropterin => 6-Hydroxymethyl-7,8-dihydropterin diphosphate. ATP + 6-(Hydroxymethyl)-7,8-dihydropterin <=> AMP + 6-Hydroxymethyl-7,8-dihydropterin diphosphate (R03503, EC 2.7.6.3). Catalysed by 2-amino-4-hydroxy-6-hydroxymethyldihydropteridine diphosphokinase: folK (MPHO_42560).
6. From the product of step 4: 6-(Hydroxymethyl)-7,8-dihydropterin => Dihydropteroate. 6-(Hydroxymethyl)-7,8-dihydropterin + 4-Aminobenzoate <=> Dihydropteroate + H2O (R03066, EC 2.5.1.15). Catalysed by dihydropteroate synthase: folP_1 (MPHO_24610), folP_2 (MPHO_42540).
7. From the product of step 5: 6-Hydroxymethyl-7,8-dihydropterin diphosphate => Dihydropteroate. 6-Hydroxymethyl-7,8-dihydropterin diphosphate + 4-Aminobenzoate <=> Diphosphate + Dihydropteroate (R03067, EC 2.5.1.15). Catalysed by dihydropteroate synthase: folP_1, folP_2.
8. Dihydropteroate => Dihydrofolate. ATP + Dihydropteroate + L-Glutamate <=> ADP + Orthophosphate + Dihydrofolate (R02237, EC 6.3.2.12, 6.3.2.17). Catalysed by dihydrofolate synthase / folylpolyglutamate synthase: MPHO_20510.
9. Dihydrofolate <=> Tetrahydrofolate. Tetrahydrofolate + NAD+ <=> Dihydrofolate + NADH + H+ (R00936, EC 1.5.1.3). Catalysed by dihydrofolate reductase: folA (MPHO_13030). Alternatively: Tetrahydrofolate + NADP+ <=> Dihydrofolate + NADPH + H+ (R00939, EC 1.5.1.3). Catalysed by dihydrofolate reductase: folA.

[De novo pyrimidine biosynthesis, glutamine (+ PRPP) => UMP (module M00051, partly present)]
1. L-Glutamine => Carbamoyl phosphate. 2 ATP + L-Glutamine + HCO3- + H2O <=> 2 ADP + Orthophosphate + L-Glutamate + Carbamoyl phosphate (R00575, EC 6.3.5.5). Catalysed by carbamoyl-phosphate synthase large subunit: carB (MPHO_10100); carbamoyl-phosphate synthase small subunit: carA (MPHO_10110).
2. Carbamoyl phosphate => N-Carbamoyl-L-aspartate. Carbamoyl phosphate + L-Aspartate <=> Orthophosphate + N-Carbamoyl-L-aspartate (R01397, EC 2.1.3.2). Catalysed by aspartate carbamoyltransferase catalytic subunit: pyrB (MPHO_10140).
3. N-Carbamoyl-L-aspartate => (S)-Dihydroorotate. (S)-Dihydroorotate + H2O <=> N-Carbamoyl-L-aspartate (R01993, EC 3.5.2.3). Catalysed by dihydroorotase: pyrC (MPHO_10130).
4. (S)-Dihydroorotate => Orotate. (S)-Dihydroorotate + Quinone <=> Orotate + Hydroquinone (R01868, EC 1.3.5.2). Catalysed by dihydroorotate dehydrogenase: pyrD (MPHO_16760).
5. Orotate + 5-Phospho-alpha-D-ribose 1-diphosphate => Orotidine 5'-phosphate. Orotidine 5'-phosphate + Diphosphate <=> Orotate + 5-Phospho-alpha-D-ribose 1-diphosphate (R01870, EC 2.4.2.10). Catalysed by orotate phosphoribosyltransferase: pyrE (MPHO_38640).
6. Orotidine 5'-phosphate => UMP. Orotidine 5'-phosphate <=> UMP + CO2 (R00965, EC 4.1.1.23). Catalysed by orotidine-5'-phosphate decarboxylase: pyrF (MPHO_10090).

[Thiamine biosynthesis, prokaryotes, AIR (+ DXP/glycine) => TMP/TPP (module M00895, partly present)]
1. Sulfur-carrier protein => Adenylyl-[sulfur-carrier protein]. Reaction R07459. No gene is listed for this step.
2. Adenylyl-[sulfur-carrier protein] => Thiocarboxy-[sulfur-carrier protein]. Reaction R07461. No gene is listed for this step.
3. New starting compound: Glycine => Iminoglycine. Glycine + Oxygen <=> Iminoglycine + Hydrogen peroxide (R07463, EC 1.4.3.19). Catalysed by glycine oxidase: thiO (MPHO_45040).
4. 1-Deoxy-D-xylulose 5-phosphate + Iminoglycine + Thiocarboxy-[sulfur-carrier protein] => 2-[(2R,5Z)-2-Carboxy-4-methylthiazol-5(2H)-ylidene]ethyl phosphate. 1-Deoxy-D-xylulose 5-phosphate + Iminoglycine + Thiocarboxy-[sulfur-carrier protein] <=> 2-[(2R,5Z)-2-Carboxy-4-methylthiazol-5(2H)-ylidene]ethyl phosphate + Sulfur-carrier protein + 2 H2O (R10247, EC 2.8.1.10). Catalysed by thiazole synthase: thiG (MPHO_45060).
5. 2-[(2R,5Z)-2-Carboxy-4-methylthiazol-5(2H)-ylidene]ethyl phosphate => 2-(2-Carboxy-4-methylthiazol-5-yl)ethyl phosphate. Reaction R09977. No gene is listed for this step.
6. New starting compound: Aminoimidazole ribotide => 4-Amino-2-methyl-5-(phosphooxymethyl)pyrimidine. Aminoimidazole ribotide + S-Adenosyl-L-methionine <=> 4-Amino-2-methyl-5-(phosphooxymethyl)pyrimidine + 5'-Deoxyadenosine + L-Methionine + Formate + CO (R03472, EC 4.1.99.17). Catalysed by phosphomethylpyrimidine synthase: thiC (MPHO_45340).
7. 4-Amino-2-methyl-5-(phosphooxymethyl)pyrimidine => 4-Amino-5-hydroxymethyl-2-methylpyrimidine diphosphate. ATP + 4-Amino-2-methyl-5-(phosphooxymethyl)pyrimidine <=> ADP + 4-Amino-5-hydroxymethyl-2-methylpyrimidine diphosphate (R04509, EC 2.7.4.7). Catalysed by hydroxymethylpyrimidine/phosphomethylpyrimidine kinase: thiD (MPHO_45330).
8. 4-Amino-5-hydroxymethyl-2-methylpyrimidine diphosphate + 2-(2-Carboxy-4-methylthiazol-5-yl)ethyl phosphate => Thiamin monophosphate. 4-Amino-5-hydroxymethyl-2-methylpyrimidine diphosphate + 2-(2-Carboxy-4-methylthiazol-5-yl)ethyl phosphate <=> Thiamin monophosphate + Diphosphate + CO2 (R10712, EC 2.5.1.3). Catalysed by thiamine-phosphate pyrophosphorylase: thiE (MPHO_45030).
9. Thiamin monophosphate => Thiamin diphosphate. ATP + Thiamin monophosphate <=> ADP + Thiamin diphosphate (R00617, EC 2.7.4.16). Catalysed by thiamine-monophosphate kinase: thiL (MPHO_15040).

[Molybdenum cofactor biosynthesis, GTP => molybdenum cofactor (module M00880, partly present)]
1. GTP => (8S)-3',8-Cyclo-7,8-dihydroguanosine 5'-triphosphate. GTP + S-Adenosyl-L-methionine + Reduced acceptor <=> (8S)-3',8-Cyclo-7,8-dihydroguanosine 5'-triphosphate + 5'-Deoxyadenosine + L-Methionine + Acceptor (R09394, EC 4.1.99.22). Catalysed by GTP 3',8-cyclase: moaA (MPHO_29660).
2. (8S)-3',8-Cyclo-7,8-dihydroguanosine 5'-triphosphate => Precursor Z. (8S)-3',8-Cyclo-7,8-dihydroguanosine 5'-triphosphate + H2O <=> Precursor Z + Diphosphate (R11372, EC 4.6.1.17). Catalysed by cyclic pyranopterin monophosphate synthase: moaC (MPHO_29710).
3. Precursor Z => Molybdopterin. Precursor Z + 2 Thiocarboxy-[sulfur-carrier protein] <=> Molybdopterin + 2 Sulfur-carrier protein (R09395, EC 2.8.1.12). Catalysed by molybdopterin synthase catalytic subunit: moaE (MPHO_29690).
4. Molybdopterin => Adenylated molybdopterin. Reaction R09726. No gene is listed for this step.
5. Adenylated molybdopterin => Molybdoenzyme molybdenum cofactor. Adenylated molybdopterin + Molybdate <=> Molybdoenzyme molybdenum cofactor + AMP + H2O (R09735, EC 2.10.1.1). Catalysed by molybdopterin molybdotransferase: MPHO_27690, MPHO_45840.

[C1-unit interconversion, prokaryotes (module M00140, partly present)]
1. Tetrahydrofolate => 5,10-Methylenetetrahydrofolate. 5,10-Methylenetetrahydrofolate + Glycine + H2O <=> Tetrahydrofolate + L-Serine (R00945, EC 2.1.2.1). Catalysed by glycine hydroxymethyltransferase: glyA (MPHO_26080).
2. 5,10-Methylenetetrahydrofolate <=> 5,10-Methenyltetrahydrofolate. 5,10-Methylenetetrahydrofolate + NADP+ <=> 5,10-Methenyltetrahydrofolate + NADPH (R01220, EC 1.5.1.5). Catalysed by methylenetetrahydrofolate dehydrogenase (NADP+) / methenyltetrahydrofolate cyclohydrolase: folD (MPHO_52530).
3. 5,10-Methenyltetrahydrofolate <=> 10-Formyltetrahydrofolate. 5,10-Methenyltetrahydrofolate + H2O <=> 10-Formyltetrahydrofolate + H+ (R01655, EC 3.5.4.9). Catalysed by methylenetetrahydrofolate dehydrogenase (NADP+) / methenyltetrahydrofolate cyclohydrolase: folD.
4. 10-Formyltetrahydrofolate => Tetrahydrofolate. Reaction R00943. No gene is listed for this step.

[Further reactions]
Cobalt-sirohydrochlorin => Cobalt-factor III. Cobalt-sirohydrochlorin + S-Adenosyl-L-methionine <=> Cobalt-factor III + S-Adenosyl-L-homocysteine (R05808, EC 2.1.1.151). Catalysed by precorrin-2 C20-methyltransferase / precorrin-3B C17-methyltransferase: cobIJ.
Cobalt-precorrin 4 => Cobalt-precorrin 5A. Cobalt-precorrin 4 + S-Adenosyl-L-methionine <=> Cobalt-precorrin 5A + S-Adenosyl-L-homocysteine (R05810, EC 2.1.1.271). Catalysed by precorrin-4/cobalt-precorrin-4 C11-methyltransferase: cobM.
Cobalt-precorrin 6 => Cobalt-dihydro-precorrin 6. Cobalt-precorrin 6 + NADH + H+ <=> Cobalt-dihydro-precorrin 6 + NAD+ (R05812, EC 1.3.1.106). Catalysed by precorrin-6A/cobalt-precorrin-6A reductase: cobK.
Cobalt-dihydro-precorrin 6 => Cobalt-precorrin 7. Cobalt-dihydro-precorrin 6 + S-Adenosyl-L-methionine <=> Cobalt-precorrin 7 + S-Adenosyl-L-homocysteine + CO2 (R07774, EC 2.1.1.196). Catalysed by precorrin-6B C5,15-methyltransferase / cobalt-precorrin-6B C5,C15-methyltransferase: cobL.
Cobalt-precorrin 7 => Cobalt-precorrin 8. Cobalt-precorrin 7 + S-Adenosyl-L-methionine <=> Cobalt-precorrin 8 + S-Adenosyl-L-homocysteine (R07775, EC 2.1.1.289). Catalysed by precorrin-6B C5,15-methyltransferase / cobalt-precorrin-6B C5,C15-methyltransferase: cobL.
Cobalt-precorrin 8 <=> Cobyrinate (R05814, EC 5.4.99.60). Catalysed by precorrin-8X/cobalt-precorrin-8 methylmutase: cobH.
Cobyrinate => Cob(II)yrinate a,c diamide. Cobyrinate + 2 L-Glutamine + 2 ATP + 2 H2O <=> Cob(II)yrinate a,c diamide + 2 L-Glutamate + 2 ADP + 2 Orthophosphate (R05815, EC 6.3.5.11). Catalysed by cobyrinic acid a,c-diamide synthase: cobB_1.
3-Ketoglutaryl-[acp] methyl ester => 3-Hydroxyglutaryl-[acp] methyl ester. 3-Ketoglutaryl-[acp] methyl ester + NADPH + H+ <=> 3-Hydroxyglutaryl-[acp] methyl ester + NADP+ (R10116, EC 1.1.1.100). Catalysed by 3-oxoacyl-[acyl-carrier protein] reductase: fabG_1 (MPHO_00740), MPHO_07230, MPHO_12660, fabG_3 (MPHO_34010), MPHO_38540, MPHO_41220, MPHO_43480.
3-Ketopimeloyl-[acp] methyl ester => 3-Hydroxypimeloyl-[acp] methyl ester. 3-Ketopimeloyl-[acp] methyl ester + NADPH + H+ <=> 3-Hydroxypimeloyl-[acp] methyl ester + NADP+ (R10120, EC 1.1.1.100). Catalysed by 3-oxoacyl-[acyl-carrier protein] reductase: fabG_1, MPHO_07230, MPHO_12660, fabG_3, MPHO_38540, MPHO_41220, MPHO_43480.
2-Methoxy-6-all-trans-polyprenyl-1,4-benzoquinol => 5-Methoxy-2-methyl-3-(all-trans-polyprenyl)benzene-1,4-diol. S-Adenosyl-L-methionine + 2-Methoxy-6-all-trans-polyprenyl-1,4-benzoquinol <=> S-Adenosyl-L-homocysteine + 5-Methoxy-2-methyl-3-(all-trans-polyprenyl)benzene-1,4-diol (R09737, EC 2.1.1.201). Catalysed by demethylmenaquinone methyltransferase / 2-methoxy-6-polyprenyl-1,4-benzoquinol methylase: menG.
D-Fructose 6-phosphate => D-Mannose 6-phosphate. D-Mannose 6-phosphate <=> D-Fructose 6-phosphate (R00772, EC 5.3.1.8). Catalysed by mannose-6-phosphate isomerase: manA (MPHO_54300).
D-Mannose 1-phosphate => GDP-mannose. GTP + D-Mannose 1-phosphate <=> Diphosphate + GDP-mannose (R00885, EC 2.7.7.13). Catalysed by mannose-1-phosphate guanylyltransferase: MPHO_54210.
D-Glucose 1-phosphate => UDP-glucose. UTP + D-Glucose 1-phosphate <=> Diphosphate + UDP-glucose (R00289, EC 2.7.7.9). Catalysed by UTP--glucose-1-phosphate uridylyltransferase: galU (MPHO_27700).
UDP-glucose => UDP-glucuronate. UDP-glucose + H2O + 2 NAD+ <=> UDP-glucuronate + 2 NADH + 2 H+ (R00286, EC 1.1.1.22). Catalysed by UDPglucose 6-dehydrogenase: MPHO_32200.
2-Oxo-3-hydroxy-4-phosphobutanoate <=> O-Phospho-4-hydroxy-L-threonine. O-Phospho-4-hydroxy-L-threonine + 2-Oxoglutarate <=> 2-Oxo-3-hydroxy-4-phosphobutanoate + L-Glutamate (R05085, EC 2.6.1.52). Catalysed by phosphoserine aminotransferase: serC (MPHO_29530).
Pyridoxine phosphate => Pyridoxal phosphate. Pyridoxine phosphate + Oxygen <=> Hydrogen peroxide + Pyridoxal phosphate (R00278, EC 1.4.3.5). Catalysed by pyridoxamine 5'-phosphate oxidase: pdxH (MPHO_29450).
(2S)-2-Phospholactate => (2S)-Lactyl-2-diphospho-5'-guanosine. (2S)-2-Phospholactate + GTP <=> (2S)-Lactyl-2-diphospho-5'-guanosine + Diphosphate (R09397, EC 2.7.7.68). Catalysed by 2-phospho-L-lactate/phosphoenolpyruvate guanylyltransferase: cofC (MPHO_15090).
(2S)-Lactyl-2-diphospho-5'-guanosine + 7,8-Didemethyl-8-hydroxy-5-deazariboflavin => Coenzyme F420-0. 7,8-Didemethyl-8-hydroxy-5-deazariboflavin + (2S)-Lactyl-2-diphospho-5'-guanosine <=> Coenzyme F420-0 + GMP (R09398, EC 2.7.8.28). Catalysed by LPPG:FO 2-phospho-L-lactate transferase: cofD (MPHO_54240).
3-Aminopropanal => beta-Alanine. 3-Aminopropanal + NAD+ + H2O <=> beta-Alanine + NADH + H+ (R00904, EC 1.2.1.3). Catalysed by aldehyde dehydrogenase (NAD+): aldA (MPHO_01960), MPHO_05640, MPHO_18460, MPHO_28660, MPHO_31180, MPHO_34170, MPHO_35320, MPHO_56040.
8-Amino-7-(carboxyamino)nonanoate => Dethiobiotin. 8-Amino-7-(carboxyamino)nonanoate + ATP <=> Dethiobiotin + ADP + Orthophosphate (R12934, EC 6.3.3.3). Catalysed by dethiobiotin synthetase: bioD.
L-Glutamate => gamma-L-Glutamyl-L-cysteine. ATP + L-Glutamate + L-Cysteine <=> ADP + Orthophosphate + gamma-L-Glutamyl-L-cysteine (R00894, EC 6.3.2.2). Catalysed by glutamate---cysteine ligase: egtA (MPHO_41560).
D-Ribose 5-phosphate + D-Glyceraldehyde 3-phosphate + L-Glutamine => Pyridoxal phosphate. D-Ribose 5-phosphate + D-Glyceraldehyde 3-phosphate + L-Glutamine <=> Pyridoxal phosphate + L-Glutamate + 3 H2O + Orthophosphate (R10089, EC 4.3.3.6). Catalysed by pyridoxal 5'-phosphate synthase pdxS subunit: pdxS (MPHO_11490); pyridoxal 5'-phosphate synthase pdxT subunit: pdxT (MPHO_11470).
Chorismate => 4-Amino-4-deoxychorismate. Chorismate + L-Glutamine <=> 4-Amino-4-deoxychorismate + L-Glutamate (R01716, EC 2.6.1.85). Catalysed by para-aminobenzoate synthetase component II: MPHO_36090; para-aminobenzoate synthetase component I: pabB (MPHO_27500).
4-Amino-4-deoxychorismate => 4-Aminobenzoate. 4-Amino-4-deoxychorismate <=> 4-Aminobenzoate + Pyruvate (R05553, EC 4.1.3.38). Catalysed by 4-amino-4-deoxychorismate lyase: MPHO_30780.
Phylloquinone => Phylloquinol. Phylloquinone + NADH + H+ <=> Phylloquinol + NAD+ (R03816, EC 1.6.5.2). Catalysed by NAD(P)H dehydrogenase (quinone): wrbA (MPHO_15570), MPHO_16490.
Heme => Heme O. Heme + H2O + trans,trans-Farnesyl diphosphate <=> Heme O + Diphosphate (R07411, EC 2.5.1.141). Catalysed by heme o synthase: ctaB (MPHO_09550).
Heme O => Heme A. Heme O + H2O + 2 Acceptor <=> Heme A + 2 Reduced acceptor (R07412, EC 1.17.99.9). Catalysed by heme a synthase: MPHO_09460.
GTP => 7,8-Dihydroneopterin 3'-triphosphate. GTP + H2O <=> 7,8-Dihydroneopterin 3'-triphosphate + Formate (R00424, EC 3.5.4.16). Catalysed by GTP cyclohydrolase IA: folE (MPHO_42530).
4-Methyl-5-(2-phosphooxyethyl)thiazole + 4-Amino-5-hydroxymethyl-2-methylpyrimidine diphosphate => Thiamin monophosphate. 4-Amino-5-hydroxymethyl-2-methylpyrimidine diphosphate + 4-Methyl-5-(2-phosphooxyethyl)thiazole <=> Diphosphate + Thiamin monophosphate (R03223, EC 2.5.1.3). Catalysed by thiamine-phosphate pyrophosphorylase: thiE.
Menaquinone => Menaquinol. Menaquinone + H+ + NADH <=> Menaquinol + NAD+ (R02964, EC 1.6.5.2). Catalysed by NAD(P)H dehydrogenase (quinone): wrbA, MPHO_16490.
NAD+ => NADP+. ATP + NAD+ <=> ADP + NADP+ (R00104, EC 2.7.1.23). Catalysed by NAD+ kinase: ppnK (MPHO_04060).
Dihydrofolate <=> Folate. Dihydrofolate + NAD+ <=> Folate + NADH + H+ (R02235, EC 1.5.1.3). Catalysed by dihydrofolate reductase: folA.
Folate => Tetrahydrofolate. Tetrahydrofolate + 2 NAD+ <=> Folate + 2 NADH + 2 H+ (R00937, EC 1.5.1.3). Catalysed by dihydrofolate reductase: folA.
Tetrahydrofolate <=> THF-L-glutamate. ATP + Tetrahydrofolate + L-Glutamate <=> ADP + Orthophosphate + THF-L-glutamate (R00942, EC 6.3.2.17). Catalysed by dihydrofolate synthase / folylpolyglutamate synthase: MPHO_20510.
Folate => Tetrahydrofolate. Tetrahydrofolate + 2 NADP+ <=> Folate + 2 NADPH + 2 H+ (R00940, EC 1.5.1.3). Catalysed by dihydrofolate reductase: folA.
Dihydrofolate <=> Folate. Dihydrofolate + NADP+ <=> Folate + NADPH + H+ (R02236, EC 1.5.1.3). Catalysed by dihydrofolate reductase: folA.
UDP-glucuronate <=> UDP-D-galacturonate (R01385, EC 5.1.3.6). Catalysed by UDP-glucuronate 4-epimerase: MPHO_13110.
4-Amino-5-hydroxymethyl-2-methylpyrimidine => 4-Amino-2-methyl-5-(phosphooxymethyl)pyrimidine. ATP + 4-Amino-5-hydroxymethyl-2-methylpyrimidine <=> ADP + 4-Amino-2-methyl-5-(phosphooxymethyl)pyrimidine (R03471, EC 2.7.1.49). Catalysed by hydroxymethylpyrimidine/phosphomethylpyrimidine kinase: thiD.
Enzyme N6-(dihydrolipoyl)lysine <=> Enzyme N6-(lipoyl)lysine. Enzyme N6-(dihydrolipoyl)lysine + NAD+ <=> Enzyme N6-(lipoyl)lysine + NADH + H+ (R07618, EC 1.8.1.4). Catalysed by dihydrolipoyl dehydrogenase: lpdA (MPHO_46160).
L-Methionine => S-Adenosyl-L-methionine. Orthophosphate + Diphosphate + S-Adenosyl-L-methionine <=> ATP + L-Methionine + H2O (R00177, EC 2.5.1.6). Catalysed by S-adenosylmethionine synthetase: metK (MPHO_10010).
Nicotinamide => Nicotinate. Nicotinamide + H2O <=> Nicotinate + Ammonia (R01268, EC 3.5.1.19). Catalysed by nicotinamidase/pyrazinamidase: MPHO_38740.
Nicotinate => Nicotinate D-ribonucleotide. Nicotinate D-ribonucleotide + Diphosphate + ADP + Orthophosphate <=> Nicotinate + 5-Phospho-alpha-D-ribose 1-diphosphate + ATP + H2O + H+ (R01724, EC 6.3.4.21). Catalysed by nicotinate phosphoribosyltransferase: pncB (MPHO_22770).
Cob(I)alamin => Cobamide coenzyme. ATP + Cob(I)alamin <=> Triphosphate + Cobamide coenzyme (R01492, EC 2.5.1.17). Catalysed by cob(I)alamin adenosyltransferase: MPHO_22980; cob(I)alamin adenosyltransferase: MPHO_13590.
3-(4-Hydroxyphenyl)pyruvate => Homogentisate. 3-(4-Hydroxyphenyl)pyruvate + Oxygen <=> Homogentisate + CO2 (R02521, EC 1.13.11.27). Catalysed by 4-hydroxyphenylpyruvate dioxygenase: MPHO_06980.
L-Cysteine => [Enzyme]-S-sulfanylcysteine. [Enzyme]-cysteine + L-Cysteine <=> [Enzyme]-S-sulfanylcysteine + L-Alanine (R07460, EC 2.8.1.7). Catalysed by cysteine desulfurase: MPHO_02040.
Reduced FMN => Dimethylbenzimidazole. Reduced FMN + Oxygen <=> Dimethylbenzimidazole + D-Erythrose 4-phosphate + H2O (R09083, EC 1.13.11.79). Catalysed by 5,6-dimethylbenzimidazole synthase: bluB (MPHO_47040).
7,8-Dihydrobiopterin => Tetrahydrobiopterin. Tetrahydrobiopterin + NADP+ <=> 7,8-Dihydrobiopterin + NADPH + H+ (R11765, EC 1.5.1.3). Catalysed by dihydrofolate reductase: folA.
THF-polyglutamate <=> THF-polyglutamate. ATP + THF-polyglutamate(n) + L-Glutamate <=> ADP + Orthophosphate + THF-polyglutamate(n+1) (R04241, EC 6.3.2.17). Catalysed by dihydrofolate synthase / folylpolyglutamate synthase: MPHO_20510.

[Modules complete in this genome]
Adenine ribonucleotide biosynthesis, IMP => ADP,ATP (M00049)
Pyrimidine ribonucleotide biosynthesis, UMP => UDP/UTP,CDP/CTP (M00052)
NAD biosynthesis, aspartate => quinolinate => NAD (M00115)
Pantothenate biosynthesis, valine/L-aspartate => pantothenate (M00119)
Coenzyme A biosynthesis, pantothenate => CoA (M00120)
Cobalamin biosynthesis, cobyrinate a,c-diamide => cobalamin (M00122)
Biotin biosynthesis, pimeloyl-ACP/CoA => biotin (M00123)
Siroheme biosynthesis, glutamyl-tRNA => siroheme (M00846)
Lipoic acid biosynthesis, plants and bacteria, octanoyl-ACP => dihydrolipoyl-E2/H (M00881)
Heme biosynthesis, bacteria, glutamyl-tRNA => coproporphyrin III => heme (M00926)
Pyridoxal phosphate biosynthesis, R5P + glyceraldehyde-3P + glutamine => pyridoxal-P (M00916)
